One subsystem of SRR9220400.asm1 (Gibbons-Lab/2021_microbiome_course_data), a genome-scale metabolic model of an organism or community that the file does not name: 11 reactions and 9 genes.
The model file names no subsystems; reactions are grouped by the subsystem or pathway that their identifiers have in BiGG, VMH, KEGG or MetaCyc, so a group may be only a fragment of its pathway.

1. Salicin 6-phosphate glucohydrolase
   H2O + Salicin 6-phosphate <=> 2-(Hydroxymethyl)phenol + Beta D glucose 6 phosphate  (cytosol)
   Genes: k141_108_87

2. Acylphosphatase (2)
   Acetyl phosphate + H2O => Acetate + H+ + Phosphate  (cytosol)
   Genes: k141_124_99

3. Acetyl-CoA synthetase
   Acetate + ATP + CoA => Acetyl-CoA + AMP + Diphosphate  (cytosol)
   Genes: k141_132_130

4. Isocitrate:NADP+ oxidoreductase (decarboxylating)
   Isocitrate + NADP+ <=> H+ + NADPH + Oxalosuccinate  (cytosol)
   Genes: k141_28_14

5. Oxalosuccinate carboxy-lyase (2-oxoglutarate-forming)
   H+ + Oxalosuccinate => 2-Oxoglutarate + CO2  (cytosol)
   Genes: k141_28_14

6. Lactate-quinone oxidoreductase
   L-Lactate + Menaquinone 7 => Menaquinol 7 + Pyruvate  (cytosol)
   Genes: k141_103_142

7. Pyruvate:menaquinone oxidoreductase
   H2O + Menaquinone 7 + Pyruvate => Acetate + CO2 + Menaquinol 7  (cytosol)
   Genes: k141_152_76

8. Malate dehydrogenase (menaquinone 7 as acceptor)
   L-Malate + Menaquinone 7 => Menaquinol 7 + Oxaloacetate  (cytosol)
   Genes: k141_103_142

9. Phosphofructokinase (s7p)
   ATP + Sedoheptulose 7-phosphate => ADP + Sedoheptulose 1,7-bisphosphate + H+  (cytosol)
   Genes: k141_71_83

10. Glyceraldehyde-3-phosphate dehydrogenase
   Glyceraldehyde 3-phosphate + NAD+ + Phosphate => 3-Phospho-D-glyceroyl phosphate + NADH + H+  (cytosol)
   Genes: k141_26_107

11. Glyceraldehyde-3-phosphate dehydrogenase (NADP)
   3-Phospho-D-glyceroyl phosphate + NADPH + H+ => Glyceraldehyde 3-phosphate + NADP+ + Phosphate  (cytosol)
   Genes: k141_108_59

Genes: k141_108_87, k141_132_130, k141_124_99, k141_26_107, k141_108_59, k141_28_14, k141_103_142, k141_71_83, k141_152_76

Subsystem: Energy Production and Conversion